A KEGG organism pathway
Organism: Draconibacterium orientale (Prokaryotes > Bacteria > Bacteroidota > Draconibacterium)
The steps and any description are KEGG's general ones. This genome's genes are matched to them by orthology.

## Reaction sequence 1
1) Sulfate => Adenylyl sulfate. ATP + Sulfate <=> Diphosphate + Adenylyl sulfate (R00529, EC 2.7.7.4). Catalysed by bifunctional enzyme CysN/CysC: FH5T_02640; sulfate adenylyltransferase subunit 2: FH5T_02635.
2) Adenylyl sulfate => 3'-Phosphoadenylyl sulfate. ATP + Adenylyl sulfate <=> ADP + 3'-Phosphoadenylyl sulfate (R00509, EC 2.7.1.25). Catalysed by bifunctional enzyme CysN/CysC: FH5T_02640.
3) 3'-Phosphoadenylyl sulfate => Sulfite. Thioredoxin + 3'-Phosphoadenylyl sulfate <=> Thioredoxin disulfide + Sulfite + Adenosine 3',5'-bisphosphate (R02021, EC 1.8.4.8). Catalysed by phosphoadenosine phosphosulfate reductase: FH5T_00365.
4) Sulfite => Hydrogen sulfide. Hydrogen sulfide + 3 NADP+ + 3 H2O <=> Sulfite + 3 NADPH + 3 H+ (R00858, EC 1.8.1.2). Catalysed by sulfite reductase (NADPH) flavoprotein alpha-component: FH5T_12715, FH5T_14225; sulfite reductase (NADPH) hemoprotein beta-component: FH5T_12720.

## Further reactions
- Hydrogen sulfide => L-Cysteine. O-Acetyl-L-serine + Hydrogen sulfide <=> L-Cysteine + Acetate (R00897, EC 2.5.1.47). Catalysed by cysteine synthase: FH5T_05200.

## Other genes on the map
- FH5T_11135: quinol oxidase [K05908; EC 1.8.5.2]

This pathway is Sulfur cycle - Draconibacterium orientale.
KEGG pathway dori01320
Class: Pathway map

## Modules complete in this genome
- Cysteine biosynthesis, serine => cysteine (M00021)
- Assimilatory sulfate reduction, sulfate => H2S (M00176)
